Pathway: Peptidoglycan biosynthesis - Pseudomonas aeruginosa NCGM2.S1
KEGG pathway pnc00550
Organism: Pseudomonas aeruginosa NCGM2.S1 (Prokaryotes > Bacteria > other Gammaproteobacteria > Pseudomonas)
Projected from a reference pathway through KEGG orthologs, so not all of it need apply to this organism.
Class: Metabolism > Glycan biosynthesis and metabolism

Reactions
UDP-N-acetyl-alpha-D-glucosamine => UDP-N-acetyl-3-(1-carboxyvinyl)-D-glucosamine. Phosphoenolpyruvate + UDP-N-acetyl-alpha-D-glucosamine <=> UDP-N-acetyl-3-(1-carboxyvinyl)-D-glucosamine + Orthophosphate (R00660, EC 2.5.1.7). Catalysed by UDP-N-acetylglucosamine 1-carboxyvinyltransferase: murA (NCGM2_1152).
UDP-N-acetyl-3-(1-carboxyvinyl)-D-glucosamine => UDP-N-acetylmuramate. UDP-N-acetylmuramate + NAD+ <=> UDP-N-acetyl-3-(1-carboxyvinyl)-D-glucosamine + NADH + H+ (R03191, EC 1.3.1.98). Catalysed by UDP-N-acetylmuramate dehydrogenase: murB (NCGM2_4091).
UDP-N-acetylmuramate => UDP-N-acetylmuramoyl-L-alanine. ATP + UDP-N-acetylmuramate + L-Alanine <=> ADP + Orthophosphate + UDP-N-acetylmuramoyl-L-alanine (R03193, EC 6.3.2.8). Catalysed by UDP-N-acetylmuramate--alanine ligase: murC (NCGM2_1192).
UDP-N-acetylmuramoyl-L-alanine => UDP-N-acetylmuramoyl-L-alanyl-D-glutamate. ATP + UDP-N-acetylmuramoyl-L-alanine + D-Glutamate <=> ADP + Orthophosphate + UDP-N-acetylmuramoyl-L-alanyl-D-glutamate (R02783, EC 6.3.2.9). Catalysed by UDP-N-acetylmuramoylalanine--D-glutamate ligase: murD (NCGM2_1189).
UDP-N-acetylmuramoyl-L-alanyl-gamma-D-glutamyl-L-lysine + D-Alanyl-D-alanine => UDPMurNAc(oyl-L-Ala-D-gamma-Glu-L-Lys-D-Ala-D-Ala). ATP + UDP-N-acetylmuramoyl-L-alanyl-gamma-D-glutamyl-L-lysine + D-Alanyl-D-alanine <=> ADP + Orthophosphate + UDPMurNAc(oyl-L-Ala-D-gamma-Glu-L-Lys-D-Ala-D-Ala) (R04573, EC 6.3.2.10). Catalysed by UDP-N-acetylmuramoyl-tripeptide--D-alanyl-D-alanine ligase: murF (NCGM2_1187).
UDPMurNAc(oyl-L-Ala-D-gamma-Glu-L-Lys-D-Ala-D-Ala) + di-trans,poly-cis-Undecaprenyl phosphate => MurAc(oyl-L-Ala-D-gamma-Glu-L-Lys-D-Ala-D-Ala)-diphospho-undecaprenol. UDPMurNAc(oyl-L-Ala-D-gamma-Glu-L-Lys-D-Ala-D-Ala) + di-trans,poly-cis-Undecaprenyl phosphate <=> UMP + MurAc(oyl-L-Ala-D-gamma-Glu-L-Lys-D-Ala-D-Ala)-diphospho-undecaprenol (R05629, EC 2.7.8.13). Catalysed by phospho-N-acetylmuramoyl-pentapeptide-transferase: mraY (NCGM2_1188).
MurAc(oyl-L-Ala-D-gamma-Glu-L-Lys-D-Ala-D-Ala)-diphospho-undecaprenol => Undecaprenyl-diphospho-N-acetylmuramoyl-(N-acetylglucosamine)-L-alanyl-gamma-D-glutamyl-L-lysyl-D-alanyl-D-alanine. MurAc(oyl-L-Ala-D-gamma-Glu-L-Lys-D-Ala-D-Ala)-diphospho-undecaprenol + UDP-N-acetyl-alpha-D-glucosamine <=> Undecaprenyl-diphospho-N-acetylmuramoyl-(N-acetylglucosamine)-L-alanyl-gamma-D-glutamyl-L-lysyl-D-alanyl-D-alanine + UDP (R05662, EC 2.4.1.227). Catalysed by UDP-N-acetylglucosamine--N-acetylmuramyl-(pentapeptide) pyrophosphoryl-undecaprenol N-acetylglucosamine transferase: murG (NCGM2_1191).
UDP-N-acetylmuramoyl-L-alanyl-D-glutamate => UDP-N-acetylmuramoyl-L-alanyl-gamma-D-glutamyl-meso-2,6-diaminopimelate. ATP + UDP-N-acetylmuramoyl-L-alanyl-D-glutamate + meso-2,6-Diaminoheptanedioate <=> ADP + Orthophosphate + UDP-N-acetylmuramoyl-L-alanyl-gamma-D-glutamyl-meso-2,6-diaminopimelate (R02788, EC 6.3.2.13). Catalysed by UDP-N-acetylmuramoyl-L-alanyl-D-glutamate--2,6-diaminopimelate ligase: murE (NCGM2_1186).
UDP-N-acetylmuramoyl-L-alanyl-gamma-D-glutamyl-meso-2,6-diaminopimelate + D-Alanyl-D-alanine => UDP-N-acetylmuramoyl-L-alanyl-D-glutamyl-6-carboxy-L-lysyl-D-alanyl-D-alanine. ATP + UDP-N-acetylmuramoyl-L-alanyl-gamma-D-glutamyl-meso-2,6-diaminopimelate + D-Alanyl-D-alanine <=> ADP + Orthophosphate + UDP-N-acetylmuramoyl-L-alanyl-D-glutamyl-6-carboxy-L-lysyl-D-alanyl-D-alanine (R04617, EC 6.3.2.10). Catalysed by UDP-N-acetylmuramoyl-tripeptide--D-alanyl-D-alanine ligase: murF.
UDP-N-acetylmuramoyl-L-alanyl-D-glutamyl-6-carboxy-L-lysyl-D-alanyl-D-alanine + di-trans,poly-cis-Undecaprenyl phosphate => Undecaprenyl-diphospho-N-acetylmuramoyl-L-alanyl-D-glutamyl-meso-2,6-diaminopimeloyl-D-alanyl-D-alanine. UDP-N-acetylmuramoyl-L-alanyl-D-glutamyl-6-carboxy-L-lysyl-D-alanyl-D-alanine + di-trans,poly-cis-Undecaprenyl phosphate <=> UMP + Undecaprenyl-diphospho-N-acetylmuramoyl-L-alanyl-D-glutamyl-meso-2,6-diaminopimeloyl-D-alanyl-D-alanine (R05630, EC 2.7.8.13). Catalysed by phospho-N-acetylmuramoyl-pentapeptide-transferase: mraY.
Undecaprenyl-diphospho-N-acetylmuramoyl-L-alanyl-D-glutamyl-meso-2,6-diaminopimeloyl-D-alanyl-D-alanine => Undecaprenyl-diphospho-N-acetylmuramoyl-(N-acetylglucosamine)-L-alanyl-D-glutamyl-meso-2,6-diaminopimeloyl-D-alanyl-D-alanine. Undecaprenyl-diphospho-N-acetylmuramoyl-L-alanyl-D-glutamyl-meso-2,6-diaminopimeloyl-D-alanyl-D-alanine + UDP-N-acetyl-alpha-D-glucosamine <=> Undecaprenyl-diphospho-N-acetylmuramoyl-(N-acetylglucosamine)-L-alanyl-D-glutamyl-meso-2,6-diaminopimeloyl-D-alanyl-D-alanine + UDP (R05032, EC 2.4.1.227). Catalysed by UDP-N-acetylglucosamine--N-acetylmuramyl-(pentapeptide) pyrophosphoryl-undecaprenol N-acetylglucosamine transferase: murG.
UDP-N-acetyl-3-(1-carboxyvinyl)-D-glucosamine => UDP-N-acetylmuramate. UDP-N-acetylmuramate + NADP+ <=> UDP-N-acetyl-3-(1-carboxyvinyl)-D-glucosamine + NADPH + H+ (R03192, EC 1.3.1.98). Catalysed by UDP-N-acetylmuramate dehydrogenase: murB.
D-Alanine <=> D-Alanyl-D-alanine. ATP + 2 D-Alanine <=> ADP + Orthophosphate + D-Alanyl-D-alanine (R01150, EC 6.3.2.4). Catalysed by D-alanine-D-alanine ligase: ddl (NCGM2_1193), ddlA (NCGM2_5400).
trans,trans-Farnesyl diphosphate => di-trans,poly-cis-Undecaprenyl diphosphate. trans,trans-Farnesyl diphosphate + 8 Isopentenyl diphosphate <=> di-trans,poly-cis-Undecaprenyl diphosphate + 8 Diphosphate (R06447, EC 2.5.1.31). Catalysed by undecaprenyl diphosphate synthase: uppS (NCGM2_4783).
di-trans,poly-cis-Undecaprenyl diphosphate => di-trans,poly-cis-Undecaprenyl phosphate. di-trans,poly-cis-Undecaprenyl diphosphate + H2O <=> di-trans,poly-cis-Undecaprenyl phosphate + Orthophosphate (R05627, EC 3.6.1.27). Catalysed by undecaprenyl-diphosphatase: bacA (NCGM2_2877).

Other genes on the map
mtgA (NCGM2_5821): monofunctional biosynthetic peptidoglycan transglycosylase [K03814; EC 2.4.99.28]
ponA (NCGM2_0467): penicillin-binding protein 1A [K05366; EC 2.4.99.28, 3.4.16.4]
mrcB (NCGM2_0878): penicillin-binding protein 1B [K05365; EC 2.4.99.28, 3.4.16.4]
ftsW (NCGM2_1190): cell division protein [K03588; EC 2.4.99.28]
rodA (NCGM2_5201): rod shape-determining protein [K05837; EC 2.4.99.28]
pbpA (NCGM2_5202): penicillin-binding protein 2 [K05515; EC 3.4.16.4]
ftsI (NCGM2_1185): penicillin-binding protein 3 [K03587; EC 3.4.16.4]
pbpC (NCGM2_3282): penicillin-binding protein 3A [K03587; EC 3.4.16.4]
dacC (NCGM2_5198): D-ala-D-ala-carboxypeptidase [K07258; EC 3.4.16.4]
dacB (NCGM2_4167): putative D-alanyl-D-alanine carboxypeptidase [K07259; EC 3.4.16.4, 3.4.21.-]
